A KEGG organism pathway
Organism: Xanthomonas oryzae pv. oryzicola CFBP7342 (Prokaryotes > Bacteria > other Gammaproteobacteria > Xanthomonas)
Derived from the reference map by orthology, which does not show that the pathway is active here.
Only part of this genome's gene assignments is listed here.

Reaction sequence 1:
1. UDP => dUDP. dUDP + Thioredoxin disulfide + H2O <=> Thioredoxin + UDP (R02018, EC 1.17.4.1). Catalysed by ribonucleoside-diphosphate reductase alpha chain: BE73_22120; ribonucleoside-diphosphate reductase beta chain: BE73_22115.
2. dUDP <=> dUTP. ATP + dUDP <=> ADP + dUTP (R02331, EC 2.7.4.6). Catalysed by nucleoside-diphosphate kinase: BE73_11630.
3. dUTP => dUMP. dUTP + H2O <=> dUMP + Diphosphate (R02100, EC 3.6.1.23). Catalysed by dUTP diphosphatase: BE73_03035.
4. dUMP => dTMP. dUMP + 5,10-Methylenetetrahydrofolate <=> Dihydrofolate + dTMP (R02101, EC 2.1.1.45). Catalysed by thymidylate synthase: BE73_19845.
5. dTMP => dTDP. ATP + dTMP <=> ADP + dTDP (R02094, EC 2.7.4.9). Catalysed by dTMP kinase: BE73_01930.
6. dTDP <=> dTTP. ATP + dTDP <=> ADP + dTTP (R02093, EC 2.7.4.6). Catalysed by nucleoside-diphosphate kinase: BE73_11630.

Reaction sequence 2:
1. UMP <=> UDP. ATP + UMP <=> ADP + UDP (R00158, EC 2.7.4.22). Catalysed by uridylate kinase: BE73_07390.
2. UDP <=> UTP. ATP + UDP <=> ADP + UTP (R00156, EC 2.7.4.6). Catalysed by nucleoside-diphosphate kinase: BE73_11630.
3. UTP => CTP. ATP + UTP + Ammonia <=> ADP + Orthophosphate + CTP (R00571, EC 6.3.4.2). Catalysed by CTP synthase: pyrG (BE73_13555). Alternatively: ATP + UTP + L-Glutamine + H2O <=> ADP + Orthophosphate + CTP + L-Glutamate (R00573, EC 6.3.4.2). Catalysed by CTP synthase: pyrG.
4. CTP <=> CDP. ATP + CDP <=> ADP + CTP (R00570, EC 2.7.4.6). Catalysed by nucleoside-diphosphate kinase: BE73_11630.

Reaction sequence 3:
1. ADP => dADP. dADP + Thioredoxin disulfide + H2O <=> Thioredoxin + ADP (R02017, EC 1.17.4.1). Catalysed by ribonucleoside-diphosphate reductase alpha chain: BE73_22120; ribonucleoside-diphosphate reductase beta chain: BE73_22115.
2. dADP => dATP. ATP + dADP <=> ADP + dATP (R01137, EC 2.7.4.6). Catalysed by nucleoside-diphosphate kinase: BE73_11630.
3. New starting compound: GDP => dGDP. dGDP + Thioredoxin disulfide + H2O <=> GDP + Thioredoxin (R02019, EC 1.17.4.1). Catalysed by ribonucleoside-diphosphate reductase alpha chain: BE73_22120; ribonucleoside-diphosphate reductase beta chain: BE73_22115.
4. dGDP => dGTP. ATP + dGDP <=> ADP + dGTP (R01857, EC 2.7.4.6). Catalysed by nucleoside-diphosphate kinase: BE73_11630.
5. New starting compound: CDP => dCDP. dCDP + Thioredoxin disulfide + H2O <=> Thioredoxin + CDP (R02024, EC 1.17.4.1). Catalysed by ribonucleoside-diphosphate reductase alpha chain: BE73_22120; ribonucleoside-diphosphate reductase beta chain: BE73_22115.
6. dCDP <=> dCTP. ATP + dCDP <=> ADP + dCTP (R02326, EC 2.7.4.6). Catalysed by nucleoside-diphosphate kinase: BE73_11630.
7. New starting compound: UDP => dUDP. Reaction R02018 (BE73_22120, BE73_22115), as in step 1 of reaction sequence 1.
8. dUDP <=> dUTP. Reaction R02331 (BE73_11630), as in step 2 of reaction sequence 1.

Reaction sequence 4:
1. L-Glutamine => Carbamoyl phosphate. 2 ATP + L-Glutamine + HCO3- + H2O <=> 2 ADP + Orthophosphate + L-Glutamate + Carbamoyl phosphate (R00575, EC 6.3.5.5). Catalysed by carbamoyl-phosphate synthase large subunit: carB (BE73_10730); carbamoyl-phosphate synthase small subunit: BE73_10720.
2. Carbamoyl phosphate => N-Carbamoyl-L-aspartate. Carbamoyl phosphate + L-Aspartate <=> Orthophosphate + N-Carbamoyl-L-aspartate (R01397, EC 2.1.3.2). Catalysed by aspartate carbamoyltransferase catalytic subunit: pyrB (BE73_15920).
3. N-Carbamoyl-L-aspartate <=> (S)-Dihydroorotate. (S)-Dihydroorotate + H2O <=> N-Carbamoyl-L-aspartate (R01993, EC 3.5.2.3). Catalysed by dihydroorotase: BE73_13370.
4. (S)-Dihydroorotate <=> Orotate. (S)-Dihydroorotate + Quinone <=> Orotate + Hydroquinone (R01868, EC 1.3.5.2). Catalysed by dihydroorotate dehydrogenase: BE73_10410.
5. Orotate + 5-Phospho-alpha-D-ribose 1-diphosphate <=> Orotidine 5'-phosphate. Orotidine 5'-phosphate + Diphosphate <=> Orotate + 5-Phospho-alpha-D-ribose 1-diphosphate (R01870, EC 2.4.2.10). Catalysed by orotate phosphoribosyltransferase: pyrE (BE73_03095).
6. Orotidine 5'-phosphate => UMP. Orotidine 5'-phosphate <=> UMP + CO2 (R00965, EC 4.1.1.23). Catalysed by orotidine-5'-phosphate decarboxylase: BE73_00295.

Further reactions:
- Uracil => UMP. UMP + Diphosphate <=> Uracil + 5-Phospho-alpha-D-ribose 1-diphosphate (R00966, EC 2.4.2.9). Catalysed by uracil phosphoribosyltransferase: BE73_09105.
- UMP => Uridine. UMP + H2O <=> Uridine + Orthophosphate (R00963, EC 3.1.3.5). Catalysed by 5'-nucleotidase: BE73_08555, BE73_22110; 5'/3'-nucleotidase: BE73_13510.
- UMP => Uracil. UMP + H2O <=> Uracil + D-Ribose 5-phosphate (R12955, EC 3.2.2.10). Catalysed by pyrimidine/purine-5'-nucleotide nucleosidase: BE73_14380.
- dUMP => dUDP. ATP + dUMP <=> ADP + dUDP (R02098, EC 2.7.4.9). Catalysed by dTMP kinase: BE73_01930.
- dUMP => Deoxyuridine. dUMP + H2O <=> Deoxyuridine + Orthophosphate (R02102, EC 3.1.3.5). Catalysed by 5'-nucleotidase: BE73_08555, BE73_22110; 5'/3'-nucleotidase: BE73_13510.
- Deoxyuridine => dUMP. ATP + Deoxyuridine <=> ADP + dUMP (R02099, EC 2.7.1.21). Catalysed by thymidine kinase: BE73_00255.
- dTMP => Thymidine. dTMP + H2O <=> Thymidine + Orthophosphate (R01569, EC 3.1.3.5). Catalysed by 5'-nucleotidase: BE73_08555, BE73_22110; 5'/3'-nucleotidase: BE73_13510.
- Thymidine => dTMP. ATP + Thymidine <=> ADP + dTMP (R01567, EC 2.7.1.21). Catalysed by thymidine kinase: BE73_00255.
- dTMP => Thymine. dTMP + H2O <=> Thymine + 2-Deoxy-D-ribose 1-phosphate (R12956, EC 3.2.2.10). Catalysed by pyrimidine/purine-5'-nucleotide nucleosidase: BE73_14380.
- dTTP => dTMP. dTTP + H2O <=> dTMP + Diphosphate (R11323, EC 3.6.1.9). Catalysed by nucleoside triphosphate diphosphatase: BE73_06565.
- UTP => UMP. UTP + H2O <=> UMP + Diphosphate (R00662, EC 3.6.1.9). Catalysed by nucleoside triphosphate diphosphatase: BE73_06565.
- CTP => CMP. CTP + H2O <=> CMP + Diphosphate (R00515, EC 3.6.1.9). Catalysed by nucleoside triphosphate diphosphatase: BE73_06565.
- CMP => Cytosine. CMP + H2O <=> Cytosine + D-Ribose 5-phosphate (R00510, EC 3.2.2.10). Catalysed by pyrimidine/purine-5'-nucleotide nucleosidase: BE73_14380.
- Cytosine => Uracil. Cytosine + H2O <=> Uracil + Ammonia (R00974, EC 3.5.4.1). Catalysed by cytosine/creatinine deaminase: BE73_20960.
- CMP => Cytidine. CMP + H2O <=> Cytidine + Orthophosphate (R00511, EC 3.1.3.5). Catalysed by 5'-nucleotidase: BE73_08555, BE73_22110; 5'/3'-nucleotidase: BE73_13510.
- CMP <=> CDP. ATP + CMP <=> ADP + CDP (R00512, EC 2.7.4.25). Catalysed by CMP/dCMP kinase: BE73_13035.
- dCMP => Deoxycytidine. dCMP + H2O <=> Deoxycytidine + Orthophosphate (R01664, EC 3.1.3.5). Catalysed by 5'-nucleotidase: BE73_08555, BE73_22110; 5'/3'-nucleotidase: BE73_13510.
- dCMP <=> dCDP. ATP + dCMP <=> ADP + dCDP (R01665, EC 2.7.4.25). Catalysed by CMP/dCMP kinase: BE73_13035.
- 2'-Deoxy-5-hydroxymethylcytidine-5'-diphosphate => 2'-Deoxy-5-hydroxymethylcytidine-5'-triphosphate. 2'-Deoxy-5-hydroxymethylcytidine-5'-diphosphate + ATP <=> 2'-Deoxy-5-hydroxymethylcytidine-5'-triphosphate + ADP (R00139, EC 2.7.4.6). Catalysed by nucleoside-diphosphate kinase: BE73_11630.
- dCTP => dUTP. dCTP + H2O <=> dUTP + Ammonia (R02325, EC 3.5.4.13). Catalysed by dCTP deaminase: dcd (BE73_07815).
- 5-Methylcytosine => Thymine. 5-Methylcytosine + H2O <=> Thymine + Ammonia (R01411, EC 3.5.4.1). Catalysed by cytosine/creatinine deaminase: BE73_20960.
- 3'-UMP => Uridine. 3'-UMP + H2O <=> Uridine + Orthophosphate (R01877, EC 3.1.3.6). Catalysed by 5'/3'-nucleotidase: BE73_13510.
- 3'-CMP => Cytidine. 3'-CMP + H2O <=> Cytidine + Orthophosphate (R02370, EC 3.1.3.6). Catalysed by 5'/3'-nucleotidase: BE73_13510.

This pathway is Pyrimidine metabolism - Xanthomonas oryzae pv. oryzicola CFBP7342.
KEGG pathway xoz00240
Class: Metabolism > Nucleotide metabolism

Modules complete in this genome:
- Pyrimidine ribonucleotide biosynthesis, UMP => UDP/UTP,CDP/CTP (M00052)
- Deoxyribonucleotide biosynthesis, ADP/GDP/CDP/UDP => dATP/dGTP/dCTP/dUTP (M00053)
- Pyrimidine deoxyribonucleotide biosynthesis, UDP => dTTP (M00938)
